One subsystem of LPlantarum (Anna-cell/mimeco), a genome-scale metabolic model of an organism or community that the file does not name: 27 reactions and 2 genes.

1. Adenosine 5'-monophosphate phosphohydrolase, EC 3.1.3.5
   H2O + AMP → Phosphate + Adenosine  (cytosol)
   Genes: WP_022638412.1
   KEGG R00183; MetaNetX MNXR102037

2. Adenosine ribohydrolase, EC 3.2.2.7
   H2O + Adenosine → Adenine + D-Ribose  (cytosol)
   Genes: WP_003646441.1
   KEGG R01245; MetaNetX MNXR95459

3. Xanthosine ribohydrolase, EC 3.2.2.1
   H2O + Xanthosine ⇌ D-Ribose + XAN  (cytosol)
   Genes: WP_003646441.1
   KEGG R02143; MetaNetX MNXR105245

4. N-D-ribosylpurine ribohydrolase, EC 3.2.2.1
   H2O + Nebularine ⇌ D-Ribose + Purine  (cytosol)
   Genes: WP_003646441.1
   KEGG R02341; MetaNetX MNXR107451

5. N-D-ribosylpurine ribohydrolase, EC 3.2.2.1
   H2O + Nebularine ⇌ Purine + beta-D-Ribofuranose  (cytosol)
   Genes: WP_003646441.1

6. Adenosine ribohydrolase, EC 3.2.2.7
   H2O + Adenosine ⇌ Adenine + beta-D-Ribofuranose  (cytosol)
   Genes: WP_003646441.1

7. Guanosine ribohydrolase, EC 3.2.2.1
   H2O + Guanosine ⇌ Guanine + beta-D-Ribofuranose  (cytosol)
   Genes: WP_003646441.1

8. Inosine ribohydrolase, EC 3.2.2.2
   H2O + Inosine ⇌ HYXN + beta-D-Ribofuranose  (cytosol)
   Genes: WP_003646441.1

9. Xanthosine ribohydrolase, EC 3.2.2.1
   H2O + Xanthosine ⇌ XAN + beta-D-Ribofuranose  (cytosol)
   Genes: WP_003646441.1

10. Cytidine-5'-monophosphate phosphohydrolase, EC 3.1.3.5
   H2O + CMP → Phosphate + Cytidine  (cytosol)
   Genes: WP_022638412.1
   KEGG R00511; MetaNetX MNXR102034

11. Uridine 5'-monophosphate phosphohydrolase, EC 3.1.3.5
   H2O + UMP → Phosphate + Uridine  (cytosol)
   Genes: WP_022638412.1
   KEGG R00963; MetaNetX MNXR102032

12. Inosine 5'-monophosphate phosphohydrolase, EC 3.1.3.5
   H2O + IMP → Phosphate + Inosine  (cytosol)
   Genes: WP_022638412.1
   KEGG R01126; MetaNetX MNXR102030

13. Inosine ribohydrolase, EC 3.2.2.2
   H2O + Inosine → D-Ribose + HYXN  (cytosol)
   Genes: WP_003646441.1
   KEGG R01770; MetaNetX MNXR100844

14. Guanosine 5'-monophosphate phosphohydrolase, EC 3.1.3.5
   H2O + GMP → Phosphate + Guanosine  (cytosol)
   Genes: WP_022638412.1
   KEGG R01227; MetaNetX MNXR100381

15. Guanosine ribohydrolase, EC 3.2.2.1
   H2O + Guanosine → D-Ribose + Guanine  (cytosol)
   Genes: WP_003646441.1
   KEGG R01677; MetaNetX MNXR100392

16. Thymidylate 5'-phosphohydrolase, EC 3.1.3.5
   H2O + dTMP → Phosphate + Thymidine  (cytosol)
   Genes: WP_022638412.1
   KEGG R01569; MetaNetX MNXR102035

17. 2'-Deoxycytidine 5'-monophosphate phosphohydrolase, EC 3.1.3.5
   H2O + dCMP → Phosphate + Deoxycytidine  (cytosol)
   Genes: WP_022638412.1
   KEGG R01664; MetaNetX MNXR102033

18. 2'-Deoxyguanosine 5'-monophosphate phosphohydrolase, EC 3.1.3.5
   H2O + dGMP → Phosphate + Deoxyguanosine  (cytosol)
   Genes: WP_022638412.1
   KEGG R01968; MetaNetX MNXR102038

19. 2'-Deoxyadenosine 5'-monophosphate phosphohydrolase, EC 3.1.3.5
   H2O + dAMP → Phosphate + Deoxyadenosine  (cytosol)
   Genes: WP_022638412.1
   KEGG R02088; MetaNetX MNXR102036

20. 2'-Deoxyuridine 5'-monophosphate phosphohydrolase, EC 3.1.3.5
   H2O + dUMP → Phosphate + Deoxyuridine  (cytosol)
   Genes: WP_022638412.1
   KEGG R02102; MetaNetX MNXR102028

21. Nicotinamide ribonucleotide phosphohydrolase, EC 3.1.3.5
   H2O + Nicotinamide ribonucleotide → Phosphate + N-Ribosylnicotinamide  (cytosol)
   Genes: WP_022638412.1
   KEGG R02323; MetaNetX MNXR101970

22. N-Ribosylnicotinamide ribohydrolase, EC 3.2.2.1
   H2O + N-Ribosylnicotinamide → H+ + D-Ribose + Nicotinamide  (cytosol)
   Genes: WP_003646441.1
   KEGG R01273; MetaNetX MNXR106899

23. N-ribosylnicotinamide ribohydrolase, EC 3.2.2.1
   H2O + N-Ribosylnicotinamide → H+ + Nicotinamide + beta-D-Ribofuranose  (cytosol)
   Genes: WP_003646441.1

24. Xanthosine 5'-phosphate phosphohydrolase, EC 3.1.3.5
   H2O + XMP → Phosphate + Xanthosine  (cytosol)
   Genes: WP_022638412.1
   KEGG R02719; MetaNetX MNXR102029

25. Nicotinate D-ribonucleotide phosphohydrolase, EC 3.1.3.5
   H2O + Nicotinate ribonucleotide → Phosphate + Nicotinate D-ribonucleoside  (cytosol)
   Genes: WP_022638412.1
   KEGG R03346; MetaNetX MNXR102027

26. 5'-ribonucleotide phosphohydrolase, EC 3.1.3.5
   H2O + 5'-Ribonucleotide → Phosphate + H+ + Ribonucleoside  (cytosol)
   Genes: WP_022638412.1
   KEGG R07297; MetaNetX MNXR110972

27. 5'-nucleotidase (dIMP), EC 3.1.3.5
   H2O + dIMP → Phosphate + Deoxyinosine  (cytosol)
   Genes: WP_022638412.1

Genes: WP_022638412.1, WP_003646441.1

Subsystem: guanosine nucleotides degradation I